One subsystem of KBase model GCF_000183345.1, a genome-scale metabolic model of Escherichia coli O83:H1 str. NRG 857C: 16 reactions and 14 genes.
The model file names no subsystems; reactions are grouped by the subsystem or pathway that their identifiers have in BiGG, VMH, KEGG or MetaCyc, so a group may be only a fragment of its pathway.

reaction | equation | compartment | EC | gene rule | PMID
acetyl-CoA:L-serine O-acetyltransferase | Acetyl-CoA + L-Serine => CoA + O-Acetyl-L-serine | cytosol | 2.3.1.30 | NRG857_17945 | -
O3-acetyl-L-serine:hydrogen-sulfide 2-amino-2-carboxyethyltransferase | H2S + O-Acetyl-L-serine => Acetate + L-Cysteine | cytosol | 2.5.1.47, 2.5.1.65 | NRG857_12105 or NRG857_12135 | -
O-Acetyl-L-homoserine succinate-lyase (adding cysteine) | L-Cysteine + O-Acetyl-L-homoserine <=> Acetate + H+ + Cystathionine | cytosol | 2.5.1.48 | NRG857_19665 | -
L-Cysteine hydrogen-sulfide-lyase (deaminating; pyruvate-forming) | H2O + L-Cysteine => NH3 + Pyruvate + H+ + H2S | cytosol | 4.1.99.1, 4.4.1.1, 4.4.1.28 | NRG857_14915 | -
S-Adenosyl-L-homocysteine homocysteinylribohydrolase | H2O + S-Adenosyl-homocysteine <=> Adenine + S-Ribosylhomocysteine | cytosol | 3.2.2.9 | NRG857_00825 | -
Methylthioadenosine methylthioribohydrolase | H2O + 5-Methylthioadenosine <=> Adenine + 5-Methylthio-D-ribose | cytosol | 3.2.2.16, 3.2.2.9 | NRG857_00825 | -
2-keto-4-methylthiobutyrate transamination | L-Glutamate + 4-methylthio 2-oxobutyrate <=> 2-Oxoglutarate + L-Methionine | cytosol | 2.6.1.5, 2.6.1.57 | NRG857_02730 | -
5-Methyltetrahydropteroyltri-L-glutamate:L-homocysteine S-methyltransferase | Homocysteine + 5-Methyltetrahydropteroyltri-L-glutamate <=> L-Methionine + Tetrahydropteroyltri-L-glutamate | cytosol | 2.1.1.14 | NRG857_19005 | -
ATP:L-methionine S-adenosyltransferase | H2O + ATP + L-Methionine => Phosphate + PPi + S-Adenosyl-L-methionine + H+ | cytosol | 2.5.1.6 | NRG857_14450 | -
S-adenosyl-L-methionine carboxy-lyase [(5-deoxy-5-adenosyl)(3-aminopropyl)methylsulfonium-forming] | S-Adenosyl-L-methionine + H+ => CO2 + S-Adenosylmethioninamine | cytosol | 4.1.1.50 | NRG857_00625 | -
S-Adenosylmethioninamine:putrescine 3-aminopropyltransferase | Putrescine + S-Adenosylmethioninamine => H+ + 5-Methylthioadenosine + Spermidine | cytosol | 2.5.1.16 | NRG857_00630 | -
L-methionine:oxidized-thioredoxin S-oxidoreductase | H2O + L-Methionine + trdox <=> L-Methionine S-oxide + trdrd | cytosol | 1.8.4.13, 1.8.4.14 | NRG857_21475 | -
5-Methyltetrahydrofolate:L-homocysteine S-methyltransferase | Homocysteine + 5-Methyltetrahydrofolate <=> L-Methionine + Tetrahydrofolate | cytosol | 2.1.1.13 | NRG857_20035 | -
Succinyl-CoA:L-homoserine O-succinyltransferase | Succinyl-CoA + L-Homoserine => CoA + O-Succinyl-L-homoserine | cytosol | 2.3.1.46 | NRG857_20005 | -
O-Succinyl-L-homoserine succinate-lyase (deaminating; 2-oxobutanoate-forming) | H2O + O-Succinyl-L-homoserine => NH3 + Succinate + H+ + 2-Oxobutyrate | cytosol | 2.5.1.48, 4.3.1.- | NRG857_19665 | -
S-Adenosyl-L-homocysteine hydrolase | H2O + S-Adenosyl-homocysteine => Homocysteine + Adenosine | cytosol | 3.3.1.1 | - | -

Subsystem: Cysteine and methionine metabolism